One subsystem of Results_151012_ethanol_0.25_iMM904_NADcorrected_1127_FTHFLm_YPEtoh_g_m_n_c (tlawrence3/Tasmanian-Devil), a genome-scale metabolic model of Saccharomyces cerevisiae S288C: 6 reactions and 7 genes.
The model file names no subsystems; reactions are grouped by the subsystem or pathway that their identifiers have in BiGG, VMH, KEGG or MetaCyc, so a group may be only a fragment of its pathway.

- Isocitrate → Glyoxylate + Succinate in the cytosol. Isocitrate lyase (EC 4.1.3.1), encoded by ICL1 [YER065C].
- Acetyl_CoA + Glyoxylate → Coenzyme_A + L_Malate in the cytosol. Malate synthase (EC 2.3.3.9), encoded by DAL7 [YIR031C] or MLS1 [YNL117W].
- Oxaloacetate + Propanoyl_CoA → 2_Methylcitrate + Coenzyme_A in the mitochondrion. 2 methylcitrate synthase (EC 2.3.3.5), encoded by CIT3 [YPR001W].
- 2_Methylcitrate ⇌ methylisocitrate in the mitochondrion. Aconitase  mitochondrial, encoded by PDH1 [YPR002W].
- methylisocitrate → Pyruvate + Succinate in the mitochondrion. Methylisocitrate lyase (EC 4.1.3.30), encoded by ICL2 [YPR006C].
- Oxaloacetate → CO2 + Phosphoenolpyruvate in the cytosol. Phosphoenolpyruvate carboxykinase (EC 4.1.1.49), encoded by PCK1 [YKR097W].

Subsystem: Anaplerotic Reactions